# Tryptophan metabolism - Moraxella sp. K02
KEGG pathway mork00380
Organism: Moraxella sp. K02 (Prokaryotes > Bacteria > other Gammaproteobacteria > Moraxella)
Projected from a reference pathway through KEGG orthologs, so not all of it need apply to this organism.
Only part of this genome's gene assignments is listed here.
Class: Metabolism > Amino acid metabolism

[Reactions]
2-Oxoadipate => Glutaryl-CoA. 2-Oxoadipate + CoA + NAD+ <=> Glutaryl-CoA + CO2 + NADH + H+ (R01933, EC 1.2.1.-). Catalysed by dihydrolipoyl dehydrogenase: lpdA (MOXK02_19880); 2-oxoglutarate dehydrogenase E2 component (dihydrolipoamide succinyltransferase): odhB (MOXK02_19890).
Crotonoyl-CoA => (S)-3-Hydroxybutanoyl-CoA. (S)-3-Hydroxybutanoyl-CoA <=> Crotonoyl-CoA + H2O (R03026, EC 4.2.1.17). Catalysed by 3-hydroxyacyl-CoA dehydrogenase / enoyl-CoA hydratase / 3-hydroxybutyryl-CoA epimerase / enoyl-CoA isomerase: fadB (MOXK02_16810).
(S)-3-Hydroxybutanoyl-CoA => Acetoacetyl-CoA. (S)-3-Hydroxybutanoyl-CoA + NAD+ <=> Acetoacetyl-CoA + NADH + H+ (R01975, EC 1.1.1.35). Catalysed by 3-hydroxyacyl-CoA dehydrogenase / enoyl-CoA hydratase / 3-hydroxybutyryl-CoA epimerase / enoyl-CoA isomerase: fadB.
Acetoacetyl-CoA => Acetyl-CoA. 2 Acetyl-CoA <=> CoA + Acetoacetyl-CoA (R00238, EC 2.3.1.9). Catalysed by acetyl-CoA C-acetyltransferase: MOXK02_16740.
